AGORA2 Veillonella atypica ACS 049 V Sch6: Pentose phosphate pathway
Organism: Veillonella atypica ACS 049 V Sch6
15 reactions and 16 genes.

- ATP + 2-deoxy-D-ribose => 2-deoxy-D-ribose 5-phosphate(2-) + ADP + H+ in the cytosol. Deoxyribokinase (EC 2.7.1.15), encoded by g.3463.peg.862 or g.3463.peg.976.
- 2-deoxy-D-ribose 5-phosphate(2-) <=> Acetaldehyde + Glyceraldehyde 3-phosphate in the cytosol. 2-Deoxy-D-ribose-5-phosphate acetaldehyde-lyase (EC 4.1.2.4), encoded by g.3463.peg.774.
- Glyceraldehyde 3-phosphate + Sedoheptulose 7-phosphate <=> D-Erythrose 4-phosphate + D-Fructose 6-phosphate in the cytosol. Transaldolase (EC 2.2.1.2), encoded by 866776.4.644_41.peg.
- Sedoheptulose 1,7-bisphosphate <=> Dihydroxyacetone phosphate + D-Erythrose 4-phosphate in the cytosol. Sedoheptulose 1,7-bisphosphate D-glyceraldehyde-3-phosphate-lyase (EC 4.1.2.13), encoded by g.3463.peg.1382.
- D-Erythrose 4-phosphate + D-xylulose 5-phosphate(2-) <=> D-Fructose 6-phosphate + Glyceraldehyde 3-phosphate in the cytosol. Transketolase (EC 2.2.1.1), encoded by 866776.4.1752_43.peg or 866776.4.1753_44.peg.
- alpha-D-Ribose 5-phosphate + D-xylulose 5-phosphate(2-) <=> Glyceraldehyde 3-phosphate + Sedoheptulose 7-phosphate in the cytosol. Transketolase (EC 2.2.1.1), encoded by 866776.4.1752_43.peg or 866776.4.1753_44.peg.
- ATP + Sedoheptulose 7-phosphate => ADP + H+ + Sedoheptulose 1,7-bisphosphate in the cytosol. ATPSedoheptulose 7-phosphate 1-phosphotransferase (EC 2.7.1.11), encoded by g.3463.peg.1501.
- 2-Deoxy-D-ribose 1-phosphate <=> 2-deoxy-D-ribose 5-phosphate(2-) in the cytosol. 2-Deoxy-D-Ribose 1-Phosphate 1, 5-Phosphomutase Ec:5.4.2.7, encoded by g.3463.peg.221.
- 6-phospho-D-glucono-1,5-lactone + H2O => 6-Phospho-D-gluconate + H+ in the cytosol. 6-Phosphogluconolactonase (EC 3.1.1.31), encoded by 866776.4.1225_31.peg.
- alpha-D-Ribose 1-phosphate <=> alpha-D-Ribose 5-phosphate in the cytosol. Phosphopentomutase (EC 5.4.2.-, 5.4.2.2, 5.4.2.7), encoded by g.3463.peg.221.
- ATP + alpha-D-Ribose 5-phosphate <=> AMP + H+ + 5-Phospho-alpha-D-ribose 1-diphosphate in the cytosol. Phosphoribosylpyrophosphate Synthetase (EC 2.7.6.1), encoded by g.3463.peg.198.
- alpha-D-Ribose 5-phosphate <=> D-ribulose 5-phosphate(2-) in the cytosol. Ribose-5-Phosphate Isomerase (EC 5.3.1.6), encoded by 866776.4.410_40.peg or 866776.4.411_40.peg.
- D-ribulose 5-phosphate(2-) <=> D-xylulose 5-phosphate(2-) in the cytosol. Ribulose 5-Phosphate 3-Epimerase (EC 5.1.3.1), encoded by g.3463.peg.512 or g.3463.peg.1656.
- ATP + D-ribose => ADP + H+ + alpha-D-Ribose 5-phosphate in the cytosol. Ribokinase (EC 2.7.1.15), encoded by g.3463.peg.862 or g.3463.peg.976.
- ATP + D-ribulose => ADP + H+ + D-ribulose 5-phosphate(2-) in the cytosol. D-Ribulokinase (EC 2.7.1.47), encoded by g.3463.peg.1580.